Glycolysis / Gluconeogenesis in an organism or community that the file does not name
Subsystem of nls_ecoli_cf_ColiPruned (nlarusstone/cf_fba), a genome-scale metabolic model of an organism or community that the file does not name. It holds 12 reactions.
The model file names no subsystems; reactions are grouped by the subsystem or pathway that their identifiers have in BiGG, VMH, KEGG or MetaCyc, so a group may be only a fragment of its pathway.

1. Enolase, EC 4.2.1.11
   D Glycerate 2 phosphate <-> H2O + Phosphoenolpyruvate  (internal_Species)

2. Pyruvate kinase, EC 2.7.1.40
   ADP + H + Phosphoenolpyruvate -> ATP + Pyruvate  (internal_Species)

3. Pyruvate dehydrogenase, EC 1.2.1, 1.2.1.51, 1.2.4.1
   CoA + NAD+ + Pyruvate -> Acetyl CoA + CO2 + Nicotinamide adenine dinucleotide reduced  (internal_Species)

4. Phosphoenolpyruvate synthase, EC 2.7.9.2
   ATP + H2O + Pyruvate -> AMP + 2 H + Phosphoenolpyruvate + Phosphate  (internal_Species)

5. Glucose-6-phosphate isomerase, EC 5.3.1.9
   D Glucose 6 phosphate <-> D Fructose 6 phosphate  (internal_Species)

6. Phosphofructokinase, EC 2.7.1.11
   ATP + D Fructose 6 phosphate -> ADP + D Fructose 1 6 bisphosphate + H  (internal_Species)

7. Fructose-bisphosphate aldolase, EC 4.1.2.13
   D Fructose 1 6 bisphosphate <-> Dihydroxyacetone phosphate + Glyceraldehyde 3 phosphate  (internal_Species)

8. Triose-phosphate isomerase, EC 5.3.1.1
   Dihydroxyacetone phosphate <-> Glyceraldehyde 3 phosphate  (internal_Species)

9. Glyceraldehyde-3-phosphate dehydrogenase, EC 1.2.1.12, 1.2.1.59
   Glyceraldehyde 3 phosphate + NAD+ + Phosphate <-> 3 Phospho D glyceroyl phosphate + H + Nicotinamide adenine dinucleotide reduced  (internal_Species)

10. Phosphoglycerate kinase, EC 2.7.2.3
   3 Phospho D glycerate + ATP <-> 3 Phospho D glyceroyl phosphate + ADP  (internal_Species)

11. Fructose-bisphosphatase, EC 3.1.3.11
   D Fructose 1 6 bisphosphate + H2O -> D Fructose 6 phosphate + Phosphate  (internal_Species)

12. Phosphoglycerate mutase, EC 5.4.2.1, 5.4.2.11, 5.4.2.12
   D Glycerate 2 phosphate <-> 3 Phospho D glycerate  (internal_Species)